L-arginine degradation I (arginase pathway) in Prevotella sp.
Subsystem of Prevotella_sp._TF2-5_[PrespTF25_FD]-draft (thh32/MiMiC2), a genome-scale metabolic model of Prevotella sp.. It holds 6 reactions and 1 gene.

1. L-Glutamate 5-semialdehyde:NAD+ oxidoreductase, EC 1.2.1.88, 1.5.1.12
   H2O + NAD + L-Glutamate5-semialdehyde => 2 H+ + L-Glutamate + NADH  (cytosol)
   Genes: scaffold00011_43554_44972

2. (S)-1-pyrroline-5-carboxylate:NAD+ oxidoreductase, EC 1.2.1.88, 1.5.1.12
   2 H2O + NAD + 1-Pyrroline-5-carboxylate => H+ + L-Glutamate + NADH  (cytosol)
   Genes: scaffold00011_43554_44972

3. (S)-1-pyrroline-5-carboxylate:NADP+ oxidoreductase, EC 1.2.1.88, 1.5.1.12
   2 H2O + NADP + 1-Pyrroline-5-carboxylate => H+ + L-Glutamate + NADPH  (cytosol)
   Genes: scaffold00011_43554_44972

4. L-1-Pyrroline-3-hydroxy-5-carboxylate:NAD+ oxidoreductase, EC 1.2.1.88, 1.5.1.12
   2 H2O + NAD + 3-Hydroxy-L-1-pyrroline-5-carboxylate <=> H+ + NADH + 4-Hydroxy-L-glutamate  (cytosol)
   Genes: scaffold00011_43554_44972

5. L-1-Pyrroline-3-hydroxy-5-carboxylate:NADP+ oxidoreductase, EC 1.2.1.88, 1.5.1.12
   2 H2O + NADP + 3-Hydroxy-L-1-pyrroline-5-carboxylate <=> H+ + NADPH + 4-Hydroxy-L-glutamate  (cytosol)
   Genes: scaffold00011_43554_44972

6. L-erythro-4-Hydroxyglutamate:NAD+ oxidoreductase, EC 1.2.1.88, 1.5.1.12
   2 H+ + NADH + 4-Hydroxy-L-glutamate <=> H2O + NAD + L-4-Hydroxyglutamatesemialdehyde  (cytosol)
   Genes: scaffold00011_43554_44972